Pyrimidine catabolism in Escherichia coli DEC1B
Subsystem of AGORA2 Escherichia coli DEC1B, a genome-scale metabolic model of Escherichia coli DEC1B, version 2.01. It holds 16 reactions and 21 genes.

reaction | equation | compartment | EC | gene rule | PMID
2DOHMC5DPT: ATP:2-deoxy-5-hydroxymethylcytidine-5-diphosphate phosphotransferase | 2-Deoxy-5-hydroxymethylcytidine-5-diphosphate + ATP <=> 2-Deoxy-5-hydroxymethylcytidine-5-triphosphate + ADP | cytosol | - | WP_000963849.1 | -
CSND: Cytosine Deaminase | cytosine + H2O + H+ => Ammonium + uracil | cytosol | 3.5.4.1 | WP_001299008.1 or BC88_RS21985 | -
PYNP2r: Pyrimidine-Nucleoside Phosphorylase (Uracil) | phosphate + Uridine <=> alpha-D-Ribose 1-phosphate + uracil | cytosol | 2.4.2.2, 2.4.2.3 | BC88_RS03740 or WP_000045177.1 | -
DCTPAH: dCTP aminohydrolase (dUMP-forming) | dCTP + 2 H2O => dUMP + Ammonium + Diphosphate | cytosol | - | WP_000553553.1 or BC88_RS12510 | -
NTD1: 5-Nucleotidase (dUMP) | dUMP + H2O => Deoxyuridine + phosphate | cytosol | 3.1.3.5, 3.1.3.89 | (BC88_RS03160 or BC88_RS21375 or BC88_RS03165 or BC88_RS03150) or BC88_RS09700 | -
DHPM1: Dihydropyrimidinase (5, 6-Dihydrouracil) | 5,6-dihydrouracil + H2O => N-carbamoyl-beta-alaninate + H+ | cytosol | 3.5.2.2 | BC88_RS01655 | -
DHPM2: Dihydropyrimidinase (Dihydrothymine) | 5,6-dihydrothymine + H2O => 3-Ureidoisobutyrate + H+ | cytosol | 3.5.2.2 | BC88_RS01655 | -
DUTPDP: DUTP Diphosphatase | dUTP + H2O => dUMP + H+ + Diphosphate | cytosol | 3.6.1.-, 3.6.1.23, 3.6.1.9 | (WP_000976070.1 or BC88_RS04995) or (WP_000892317.1 or WP_001296428.1 or BC88_RS07695) | -
MCSNAH1r: 5-Methylcytosine aminohydrolase | 5-Methylcytosine + H2O + H+ => Ammonium + Thymine | cytosol | 3.5.4.1 | BC88_RS21985 or WP_001299008.1 | -
TMDPP: Thymidine Phosphorylase | phosphate + Thymidine <=> 2-Deoxy-D-ribose 1-phosphate + Thymine | cytosol | 2.4.2.2, 2.4.2.4 | BC88_RS23680 or WP_000477811.1 | -
NTD2: 5-Nucleotidase (UMP) | H2O + UMP => phosphate + Uridine | cytosol | 3.1.3.5 | BC88_RS03165 or BC88_RS03150 or BC88_RS21375 or BC88_RS03160 | -
NTD3: 5-Nucleotidase (dCMP) | dCMP + H2O => Deoxycytidine + phosphate | cytosol | 3.1.3.5, 3.1.3.89 | BC88_RS21375 or BC88_RS03160 or BC88_RS03165 or BC88_RS03150 | -
DCYTD: Deoxycytidine Deaminase | Deoxycytidine + H2O + H+ => Deoxyuridine + Ammonium | cytosol | 3.5.4.5 | (BC88_RS12510 or WP_000553553.1) or BC88_RS21135 | -
NTD4: 5-Nucleotidase (CMP) | CMP + H2O => Cytidine + phosphate | cytosol | 3.1.3.5, 3.1.3.91 | BC88_RS21375 or BC88_RS03160 or BC88_RS03165 or BC88_RS03150 | -
CYTD: Cytidine Deaminase | Cytidine + H2O + H+ => Ammonium + Uridine | cytosol | 3.5.4.5 | (BC88_RS12510 or WP_000553553.1) or BC88_RS21135 | -
NTD5: 5-Nucleotidase (dTMP) | dTMP + H2O => phosphate + Thymidine | cytosol | 3.1.3.35, 3.1.3.5, 3.1.3.89 | BC88_RS03160 or BC88_RS21375 or BC88_RS03150 or BC88_RS03165 | -